AGORA2 Staphylococcus aureus HI168: Thiamine metabolism
Organism: Staphylococcus aureus HI168
9 reactions and 9 genes.

1. tRNA uracil 4-sulfurtransferase (THII)
   Adenylyl-[ThiS protein] + S-sulfanylcysteine-[IscS protein] + NADPH <-> AMP + HS-[IscS protein] + NADP+ + Thiocarboxy-[ThiS protein]  (cytosol)
   Genes: 1157001.3.2246_21.peg

2. thiazole phosphate synthesis (THZPSN)
   ATP + L-cysteine + 1-deoxy-D-xylulose 5-phosphate + L-tyrosine -> 4-Hydroxy-benzyl alcohol + 4-Methyl-5-(2-phosphoethyl)-thiazole + L-alanine + AMP + CO2 + H2O + H+ + Diphosphate  (cytosol)
   Genes: unknown gene and SW7_RS14900 and unknown genes

3. thiamine-phosphate diphosphorylase (TMPPP), EC 2.5.1.3
   2-Methyl-4-amino-5-hydroxymethylpyrimidine diphosphate + 4-Methyl-5-(2-phosphoethyl)-thiazole + H+ -> Diphosphate + Thiamin monophosphate  (cytosol)
   Genes: SW7_RS17610

4. Thiamine-phosphate diphosphorylase (TMPPP_1)
   2-Methyl-4-amino-5-hydroxymethylpyrimidine diphosphate + 4-Methyl-5-[2-(phosphonooxy)ethyl]-1,3-thiazole-2-carboxylate + 2 H+ <-> CO2 + Diphosphate + Thiamin monophosphate  (cytosol)
   Genes: 1157001.3.2673_5.peg

5. Thiamin Pyrophosphokinase (Ec 2.7.6.2) (TMDPK)
   ATP + Thiamin -> AMP + H+ + Thiamine diphosphate  (cytosol)
   Genes: SW7_RS12605

6. thiaminase (TMN), EC 3.5.99.2
   H2O + Thiamin -> 4-Amino-5-hydroxymethyl-2-methylpyrimidine + 4-Methyl-5-(2-hydroxyethyl)-thiazole + H+  (cytosol)
   Genes: SW7_RS17625

7. hydroxymethylpyrimidine kinase (ATP) (HMPK1), EC 2.7.1.49
   4-Amino-5-hydroxymethyl-2-methylpyrimidine + ATP -> 4-Amino-2-methyl-5-phosphomethylpyrimidine + ADP + H+  (cytosol)
   Genes: SW7_RS17620

8. phosphomethylpyrimidine kinase (PMPK), EC 2.7.4.7
   4-Amino-2-methyl-5-phosphomethylpyrimidine + ATP -> 2-Methyl-4-amino-5-hydroxymethylpyrimidine diphosphate + ADP  (cytosol)
   Genes: 1157001.3.2675_18.peg

9. hydroxyethylthiazole kinase (HETZK), EC 2.7.1.50
   4-Methyl-5-(2-hydroxyethyl)-thiazole + ATP -> 4-Methyl-5-(2-phosphoethyl)-thiazole + ADP + H+  (cytosol)
   Genes: SW7_RS17615